Fatty acid metabolism - Ruminiclostridium herbifermentans
KEGG pathway rher01212
Organism: Ruminiclostridium herbifermentans (Prokaryotes > Bacteria > Clostridia > Ruminiclostridium)
Genes are placed on KEGG's reference pathway by orthology. The organism may not use every step.
Class: Pathway map

Fatty acid biosynthesis, elongation (module M00083, complete in this genome):
Step 1: Acetyl-[acyl-carrier protein] + Malonyl-[acyl-carrier protein] => Acetoacetyl-[acp]. Acetyl-[acyl-carrier protein] + Malonyl-[acyl-carrier protein] <=> Acetoacetyl-[acp] + CO2 + Acyl-carrier protein (R04355, EC 2.3.1.179). Catalysed by 3-oxoacyl-[acyl-carrier-protein] synthase II: fabF (EHE19_010570).
Step 2: Acetoacetyl-[acp] => (3R)-3-Hydroxybutanoyl-[acyl-carrier protein]. (3R)-3-Hydroxybutanoyl-[acyl-carrier protein] + NADP+ <=> Acetoacetyl-[acp] + NADPH + H+ (R04533, EC 1.1.1.100). Catalysed by 3-oxoacyl-[acyl-carrier protein] reductase: EHE19_008060, EHE19_009095, fabG (EHE19_010580).
Step 3: (3R)-3-Hydroxybutanoyl-[acyl-carrier protein] => But-2-enoyl-[acyl-carrier protein]. (3R)-3-Hydroxybutanoyl-[acyl-carrier protein] <=> But-2-enoyl-[acyl-carrier protein] + H2O (R04428, EC 4.2.1.59). Catalysed by 3-hydroxyacyl-[acyl-carrier-protein] dehydratase: fabZ (EHE19_002520).
Step 4: But-2-enoyl-[acyl-carrier protein] => Butyryl-[acp]. Butyryl-[acp] + NAD+ <=> But-2-enoyl-[acyl-carrier protein] + NADH + H+ (R04429, EC 1.3.1.9). Catalysed by enoyl-[acyl-carrier protein] reductase / trans-2-enoyl-CoA reductase (NAD+): EHE19_005275.
Step 5: Butyryl-[acp] + Malonyl-[acyl-carrier protein] => 3-Oxohexanoyl-[acp]. Butyryl-[acp] + Malonyl-[acyl-carrier protein] <=> 3-Oxohexanoyl-[acp] + CO2 + Acyl-carrier protein (R04952, EC 2.3.1.179). Catalysed by 3-oxoacyl-[acyl-carrier-protein] synthase II: fabF.
Step 6: 3-Oxohexanoyl-[acp] => (3R)-3-Hydroxyhexanoyl-[acyl-carrier protein]. (3R)-3-Hydroxyhexanoyl-[acyl-carrier protein] + NADP+ <=> 3-Oxohexanoyl-[acp] + NADPH + H+ (R04953, EC 1.1.1.100). Catalysed by 3-oxoacyl-[acyl-carrier protein] reductase: EHE19_008060, EHE19_009095, fabG.
Step 7: (3R)-3-Hydroxyhexanoyl-[acyl-carrier protein] => trans-Hex-2-enoyl-[acp]. (3R)-3-Hydroxyhexanoyl-[acyl-carrier protein] <=> trans-Hex-2-enoyl-[acp] + H2O (R04954, EC 4.2.1.59). Catalysed by 3-hydroxyacyl-[acyl-carrier-protein] dehydratase: fabZ.
Step 8: trans-Hex-2-enoyl-[acp] => Hexanoyl-[acp]. Hexanoyl-[acp] + NAD+ <=> trans-Hex-2-enoyl-[acp] + NADH + H+ (R04955, EC 1.3.1.9). Catalysed by enoyl-[acyl-carrier protein] reductase / trans-2-enoyl-CoA reductase (NAD+): EHE19_005275.
Step 9: Hexanoyl-[acp] + Malonyl-[acyl-carrier protein] => 3-Oxooctanoyl-[acp]. Hexanoyl-[acp] + Malonyl-[acyl-carrier protein] <=> 3-Oxooctanoyl-[acp] + CO2 + Acyl-carrier protein (R04957, EC 2.3.1.179). Catalysed by 3-oxoacyl-[acyl-carrier-protein] synthase II: fabF.
Step 10: 3-Oxooctanoyl-[acp] => (3R)-3-Hydroxyoctanoyl-[acyl-carrier protein]. (3R)-3-Hydroxyoctanoyl-[acyl-carrier protein] + NADP+ <=> 3-Oxooctanoyl-[acp] + NADPH + H+ (R04536, EC 1.1.1.100). Catalysed by 3-oxoacyl-[acyl-carrier protein] reductase: EHE19_008060, EHE19_009095, fabG.
Step 11: (3R)-3-Hydroxyoctanoyl-[acyl-carrier protein] => trans-Oct-2-enoyl-[acp]. (3R)-3-Hydroxyoctanoyl-[acyl-carrier protein] <=> trans-Oct-2-enoyl-[acp] + H2O (R04537, EC 4.2.1.59). Catalysed by 3-hydroxyacyl-[acyl-carrier-protein] dehydratase: fabZ.
Step 12: trans-Oct-2-enoyl-[acp] => Octanoyl-[acp]. Octanoyl-[acp] + NAD+ <=> trans-Oct-2-enoyl-[acp] + NADH + H+ (R04958, EC 1.3.1.9). Catalysed by enoyl-[acyl-carrier protein] reductase / trans-2-enoyl-CoA reductase (NAD+): EHE19_005275.
Step 13: Octanoyl-[acp] + Malonyl-[acyl-carrier protein] => 3-Oxodecanoyl-[acp]. Octanoyl-[acp] + Malonyl-[acyl-carrier protein] <=> 3-Oxodecanoyl-[acp] + CO2 + Acyl-carrier protein (R04960, EC 2.3.1.179). Catalysed by 3-oxoacyl-[acyl-carrier-protein] synthase II: fabF.
Step 14: 3-Oxodecanoyl-[acp] => (3R)-3-Hydroxydecanoyl-[acyl-carrier protein]. (3R)-3-Hydroxydecanoyl-[acyl-carrier protein] + NADP+ <=> 3-Oxodecanoyl-[acp] + NADPH (R04534, EC 1.1.1.100). Catalysed by 3-oxoacyl-[acyl-carrier protein] reductase: EHE19_008060, EHE19_009095, fabG.
Step 15: (3R)-3-Hydroxydecanoyl-[acyl-carrier protein] => trans-Dec-2-enoyl-[acp]. (3R)-3-Hydroxydecanoyl-[acyl-carrier protein] <=> trans-Dec-2-enoyl-[acp] + H2O (R04535, EC 4.2.1.59). Catalysed by 3-hydroxyacyl-[acyl-carrier-protein] dehydratase: fabZ.
Step 16: trans-Dec-2-enoyl-[acp] => Decanoyl-[acp]. Decanoyl-[acp] + NAD+ <=> trans-Dec-2-enoyl-[acp] + NADH + H+ (R04961, EC 1.3.1.9). Catalysed by enoyl-[acyl-carrier protein] reductase / trans-2-enoyl-CoA reductase (NAD+): EHE19_005275.
Step 17: Decanoyl-[acp] + Malonyl-[acyl-carrier protein] => 3-Oxododecanoyl-[acp]. Decanoyl-[acp] + Malonyl-[acyl-carrier protein] <=> 3-Oxododecanoyl-[acp] + CO2 + Acyl-carrier protein (R04963, EC 2.3.1.179). Catalysed by 3-oxoacyl-[acyl-carrier-protein] synthase II: fabF.
Step 18: 3-Oxododecanoyl-[acp] => (3R)-3-Hydroxydodecanoyl-[acyl-carrier protein]. (3R)-3-Hydroxydodecanoyl-[acyl-carrier protein] + NADP+ <=> 3-Oxododecanoyl-[acp] + NADPH + H+ (R04964, EC 1.1.1.100). Catalysed by 3-oxoacyl-[acyl-carrier protein] reductase: EHE19_008060, EHE19_009095, fabG.
Step 19: (3R)-3-Hydroxydodecanoyl-[acyl-carrier protein] => trans-Dodec-2-enoyl-[acp]. (3R)-3-Hydroxydodecanoyl-[acyl-carrier protein] <=> trans-Dodec-2-enoyl-[acp] + H2O (R04965, EC 4.2.1.59). Catalysed by 3-hydroxyacyl-[acyl-carrier-protein] dehydratase: fabZ.
Step 20: trans-Dodec-2-enoyl-[acp] => Dodecanoyl-[acyl-carrier protein]. Dodecanoyl-[acyl-carrier protein] + NAD+ <=> trans-Dodec-2-enoyl-[acp] + NADH + H+ (R04724, EC 1.3.1.9). Catalysed by enoyl-[acyl-carrier protein] reductase / trans-2-enoyl-CoA reductase (NAD+): EHE19_005275.
Step 21: Dodecanoyl-[acyl-carrier protein] + Malonyl-[acyl-carrier protein] => 3-Oxotetradecanoyl-[acp]. Dodecanoyl-[acyl-carrier protein] + Malonyl-[acyl-carrier protein] <=> 3-Oxotetradecanoyl-[acp] + CO2 + Acyl-carrier protein (R04726, EC 2.3.1.179). Catalysed by 3-oxoacyl-[acyl-carrier-protein] synthase II: fabF.
Step 22: 3-Oxotetradecanoyl-[acp] => (3R)-3-Hydroxytetradecanoyl-[acyl-carrier protein]. (3R)-3-Hydroxytetradecanoyl-[acyl-carrier protein] + NADP+ <=> 3-Oxotetradecanoyl-[acp] + NADPH + H+ (R04566, EC 1.1.1.100). Catalysed by 3-oxoacyl-[acyl-carrier protein] reductase: EHE19_008060, EHE19_009095, fabG.
Step 23: (3R)-3-Hydroxytetradecanoyl-[acyl-carrier protein] => trans-Tetradec-2-enoyl-[acp]. (3R)-3-Hydroxytetradecanoyl-[acyl-carrier protein] <=> trans-Tetradec-2-enoyl-[acp] + H2O (R04568, EC 4.2.1.59). Catalysed by 3-hydroxyacyl-[acyl-carrier-protein] dehydratase: fabZ.
Step 24: trans-Tetradec-2-enoyl-[acp] => Tetradecanoyl-[acp]. Tetradecanoyl-[acp] + NAD+ <=> trans-Tetradec-2-enoyl-[acp] + NADH + H+ (R04966, EC 1.3.1.9). Catalysed by enoyl-[acyl-carrier protein] reductase / trans-2-enoyl-CoA reductase (NAD+): EHE19_005275.
Step 25: Tetradecanoyl-[acp] + Malonyl-[acyl-carrier protein] => 3-Oxohexadecanoyl-[acp]. Tetradecanoyl-[acp] + Malonyl-[acyl-carrier protein] <=> 3-Oxohexadecanoyl-[acp] + CO2 + Acyl-carrier protein (R04968, EC 2.3.1.179). Catalysed by 3-oxoacyl-[acyl-carrier-protein] synthase II: fabF.
Step 26: 3-Oxohexadecanoyl-[acp] => (3R)-3-Hydroxypalmitoyl-[acyl-carrier protein]. (3R)-3-Hydroxypalmitoyl-[acyl-carrier protein] + NADP+ <=> 3-Oxohexadecanoyl-[acp] + NADPH + H+ (R04543, EC 1.1.1.100). Catalysed by 3-oxoacyl-[acyl-carrier protein] reductase: EHE19_008060, EHE19_009095, fabG.
Step 27: (3R)-3-Hydroxypalmitoyl-[acyl-carrier protein] => trans-Hexadec-2-enoyl-[acp]. (3R)-3-Hydroxypalmitoyl-[acyl-carrier protein] <=> trans-Hexadec-2-enoyl-[acp] + H2O (R04544, EC 4.2.1.59). Catalysed by 3-hydroxyacyl-[acyl-carrier-protein] dehydratase: fabZ.
Step 28: trans-Hexadec-2-enoyl-[acp] => Hexadecanoyl-[acp]. Hexadecanoyl-[acp] + NAD+ <=> trans-Hexadec-2-enoyl-[acp] + NADH + H+ (R04969, EC 1.3.1.9). Catalysed by enoyl-[acyl-carrier protein] reductase / trans-2-enoyl-CoA reductase (NAD+): EHE19_005275.

Fatty acid biosynthesis, initiation (module M00082, partly present):
Step 1: Acetyl-CoA => Malonyl-CoA. Reaction R00742. No gene is listed for this step.
Step 2: Malonyl-CoA => Malonyl-[acyl-carrier protein]. Malonyl-CoA + Acyl-carrier protein <=> CoA + Malonyl-[acyl-carrier protein] (R01626, EC 2.3.1.39). Catalysed by [acyl-carrier-protein] S-malonyltransferase: fabD (EHE19_008725), fabD (EHE19_010585).
Step 3: From the substrate of step 1: Acetyl-CoA => Acetyl-[acyl-carrier protein]. Reaction R01624. No gene is listed for this step.
Step 4: Acetyl-[acyl-carrier protein] + Malonyl-[acyl-carrier protein] => Acetoacetyl-[acp]. Reaction R04355 (fabF), as in step 1 of module M00083.
- Alternative to steps 3-4: Acetyl-CoA + Malonyl-[acyl-carrier protein] => Acetoacetyl-[acp]. Acetyl-CoA + Malonyl-[acyl-carrier protein] <=> Acetoacetyl-[acp] + CoA + CO2 (R10707, EC 2.3.1.180). Catalysed by 3-oxoacyl-[acyl-carrier-protein] synthase III: EHE19_005855, EHE19_006795, EHE19_010590, EHE19_012375, EHE19_013440, EHE19_018910, EHE19_018920.

Further reactions:
- Hexanoyl-CoA => trans-Hex-2-enoyl-CoA. Hexanoyl-CoA + FAD <=> trans-Hex-2-enoyl-CoA + FADH2 (R04751, EC 1.3.8.1). Catalysed by butyryl-CoA dehydrogenase: EHE19_015395.
- Butanoyl-CoA <=> Crotonoyl-CoA. Butanoyl-CoA + FAD <=> FADH2 + Crotonoyl-CoA (R01175, EC 1.3.8.1). Catalysed by butyryl-CoA dehydrogenase: EHE19_015395.
- Hexadecanoic acid => Palmitoyl-CoA. ATP + Hexadecanoic acid + CoA <=> AMP + Palmitoyl-CoA + Diphosphate (R01280, EC 6.2.1.3). Catalysed by long-chain-fatty-acid---CoA ligase: EHE19_004575, EHE19_005650, EHE19_010655, EHE19_013295, EHE19_014970, EHE19_018905.
- Hexadecanoyl-[acp] => 3-Oxostearoyl-[acp]. Hexadecanoyl-[acp] + Malonyl-[acyl-carrier protein] <=> 3-Oxostearoyl-[acp] + Acyl-carrier protein + CO2 (R07762, EC 2.3.1.179). Catalysed by 3-oxoacyl-[acyl-carrier-protein] synthase II: fabF.
- 3-Oxostearoyl-[acp] => (3R)-3-Hydroxyoctadecanoyl-[acyl-carrier protein]. 3-Oxostearoyl-[acp] + NADPH + H+ <=> (3R)-3-Hydroxyoctadecanoyl-[acyl-carrier protein] + NADP+ (R07763, EC 1.1.1.100). Catalysed by 3-oxoacyl-[acyl-carrier protein] reductase: EHE19_008060, EHE19_009095, fabG.
- (3R)-3-Hydroxyoctadecanoyl-[acyl-carrier protein] => (2E)-Octadecenoyl-[acp]. (3R)-3-Hydroxyoctadecanoyl-[acyl-carrier protein] <=> (2E)-Octadecenoyl-[acp] + H2O (R07764, EC 2.3.1.-, 4.2.1.-). Catalysed by 3-hydroxyacyl-[acyl-carrier-protein] dehydratase: fabZ.

Modules complete in this genome:
- beta-Oxidation, acyl-CoA synthesis (M00086)
- Fatty acid biosynthesis, elongation (M00083)

Related pathways:
- Citrate cycle (TCA cycle)
